One subsystem of 1752-0509-4-140-s5 (pvilaca/metabolicmodels), a genome-scale metabolic model of Mus musculus: 75 reactions and 11 genes.

reaction | equation | compartment | EC | gene rule | PMID
Alpha-fucosidase, extracellular | H2O + Keratan sulfate I => fuc-L(e) + Keratan sulfate I, degradation product 1 | extracellular space | - | Fuca2 | -
Alpha-fucosidase, lysosomal | H2O + Keratan sulfate I => fuc-L(l) + Keratan sulfate I, degradation product 1 | lysosome | - | Fuca1 | -
Glycosylasparaginase, lysosomal | H2O + Keratan sulfate I, degradation product 1 => Asn-X-Ser/Thr(l) + Keratan sulfate I, degradation product 2 | lysosome | - | Aga | -
Endo-beta-N-acetylglucosaminidase, lysosomal | H2O + Keratan sulfate I, degradation product 2 => N-Acetyl-D-glucosamine + Keratan sulfate I, degradation product 3 | lysosome | - | - | -
Sialidase, lysosomal | H2O + Keratan sulfate I, degradation product 3 => N-Acetylneuraminate + Keratan sulfate I, degradation product 4 | lysosome | - | (Ctsa) and (Glb1) and (Galns) and (Neu1) | -
Galactose-6-sulfate sulfatase, lysosomal | H2O + Keratan sulfate I, degradation product 4 <=> H+ + Keratan sulfate I, degradation product 5 + Sulfate | lysosome | - | (Ctsa) and (Glb1) and (Galns) and (Neu1) | -
Beta-galactosidase, lysosomal | 2 H2O + Keratan sulfate I, degradation product 5 => 2 D-Galactose + Keratan sulfate I, degradation product 6 | lysosome | - | (Ctsa) and (Glb1) and (Galns) and (Neu1) or (Ctsa) and (Glb1) | -
Beta-N-acetylhexosaminidase A, lysosomal | 3 H2O + Keratan sulfate I, degradation product 6 => 2 N-Acetyl-D-glucosamine + H+ + Keratan sulfate I, degradation product 8 + Sulfate | lysosome | - | (Hexa) or (Hexa and Hexb) | -
Beta-galactosidase, lysosomal | H2O + Keratan sulfate I, degradation product 8 => D-Galactose + Keratan sulfate I, degradation product 9 | lysosome | - | (Ctsa) and (Glb1) and (Galns) and (Neu1) or (Ctsa) and (Glb1) | -
Beta-N-acetylhexosaminidase A, lysosomal | 2 H2O + Keratan sulfate I, degradation product 9 => N-Acetyl-D-glucosamine + H+ + Keratan sulfate I, degradation product 11 + Sulfate | lysosome | - | (Hexa) or (Hexa and Hexb) | -
Beta-galactosidase, lysosomal | H2O + Keratan sulfate I, degradation product 11 => D-Galactose + Keratan sulfate I, degradation product 12 | lysosome | - | (Ctsa) and (Glb1) and (Galns) and (Neu1) or (Ctsa) and (Glb1) | -
Beta-N-acetylhexosaminidase A, lysosomal | 2 H2O + Keratan sulfate I, degradation product 12 => N-Acetyl-D-glucosamine + H+ + Keratan sulfate I, degradation product 14 + Sulfate | lysosome | - | (Hexa) or (Hexa and Hexb) | -
Beta-galactosidase, lysosomal | H2O + Keratan sulfate I, degradation product 14 => D-Galactose + Keratan sulfate I, degradation product 15 | lysosome | - | (Ctsa) and (Glb1) and (Galns) and (Neu1) or (Ctsa) and (Glb1) | -
Beta-N-acetylhexosaminidase A, lysosomal | 2 H2O + Keratan sulfate I, degradation product 15 => N-Acetyl-D-glucosamine + H+ + Keratan sulfate I, degradation product 17 + Sulfate | lysosome | - | (Hexa) or (Hexa and Hexb) | -
Beta-galactosidase, lysosomal | H2O + Keratan sulfate I, degradation product 17 => D-Galactose + Keratan sulfate I, degradation product 18 | lysosome | - | (Ctsa) and (Glb1) and (Galns) and (Neu1) or (Ctsa) and (Glb1) | -
Beta-N-acetylhexosaminidase A, lysosomal | 2 H2O + Keratan sulfate I, degradation product 18 => N-Acetyl-D-glucosamine + H+ + Keratan sulfate I, degradation product 20 + Sulfate | lysosome | - | (Hexa) or (Hexa and Hexb) | -
Beta-galactosidase, lysosomal | H2O + Keratan sulfate I, degradation product 20 => D-Galactose + Keratan sulfate I, degradation product 21 | lysosome | - | (Ctsa) and (Glb1) and (Galns) and (Neu1) or (Ctsa) and (Glb1) | -
Beta-N-acetylhexosaminidase A, lysosomal | 2 H2O + Keratan sulfate I, degradation product 21 => N-Acetyl-D-glucosamine + H+ + Keratan sulfate I, degradation product 23 + Sulfate | lysosome | - | (Hexa) or (Hexa and Hexb) | -
Beta-galactosidase, lysosomal | H2O + Keratan sulfate I, degradation product 23 => D-Galactose + Keratan sulfate I, degradation product 24 | lysosome | - | (Ctsa) and (Glb1) and (Galns) and (Neu1) or (Ctsa) and (Glb1) | -
Beta-N-acetylhexosaminidase A, lysosomal | 2 H2O + Keratan sulfate I, degradation product 24 => N-Acetyl-D-glucosamine + H+ + Keratan sulfate I, degradation product 26 + Sulfate | lysosome | - | (Hexa) or (Hexa and Hexb) | -
Beta-galactosidase, lysosomal | H2O + Keratan sulfate I, degradation product 26 => D-Galactose + Keratan sulfate I, degradation product 27 | lysosome | - | (Ctsa) and (Glb1) and (Galns) and (Neu1) or (Ctsa) and (Glb1) | -
Beta-N-acetylhexosaminidase A, lysosomal | 2 H2O + Keratan sulfate I, degradation product 27 => N-Acetyl-D-glucosamine + H+ + Keratan sulfate I, degradation product 29 + Sulfate | lysosome | - | (Hexa) or (Hexa and Hexb) | -
Beta-galactosidase, lysosomal | H2O + Keratan sulfate I, degradation product 29 => D-Galactose + Keratan sulfate I, degradation product 30 | lysosome | - | (Ctsa) and (Glb1) and (Galns) and (Neu1) or (Ctsa) and (Glb1) | -
Beta-N-acetylhexosaminidase A, lysosomal | 2 H2O + Keratan sulfate I, degradation product 30 => N-Acetyl-D-glucosamine + H+ + Keratan sulfate I, degradation product 32 + Sulfate | lysosome | - | (Hexa) or (Hexa and Hexb) | -
Beta-galactosidase, lysosomal | H2O + Keratan sulfate I, degradation product 32 => D-Galactose + Keratan sulfate I, degradation product 33 | lysosome | - | (Ctsa) and (Glb1) and (Galns) and (Neu1) or (Ctsa) and (Glb1) | -
Beta-N-acetylhexosaminidase A, lysosomal | 2 H2O + Keratan sulfate I, degradation product 33 => N-Acetyl-D-glucosamine + H+ + Keratan sulfate I, degradation product 35 + Sulfate | lysosome | - | (Hexa) or (Hexa and Hexb) | -
Beta-galactosidase, lysosomal | H2O + Keratan sulfate I, degradation product 35 => D-Galactose + Keratan sulfate I, degradation product 36 | lysosome | - | (Ctsa) and (Glb1) and (Galns) and (Neu1) or (Ctsa) and (Glb1) | -
Beta-N-acetylhexosaminidase A, lysosomal | 2 H2O + Keratan sulfate I, degradation product 36 => N-Acetyl-D-glucosamine + H+ + Keratan sulfate I, degradation product 38 + Sulfate | lysosome | - | (Hexa) or (Hexa and Hexb) | -
Beta-galactosidase, lysosomal | H2O + Keratan sulfate I, degradation product 38 => D-Galactose + Keratan sulfate I, degradation product 39 | lysosome | - | (Ctsa) and (Glb1) and (Galns) and (Neu1) or (Ctsa) and (Glb1) | -
Beta-N-acetylhexosaminidase, lysosomal | H2O + Keratan sulfate I, degradation product 39 => N-Acetyl-D-glucosamine + Keratan sulfate I, degradation product 40 | lysosome | - | (Hexb) or (Hexa) or (Hexa and Hexb) | -
Beta-galactosidase, lysosomal | H2O + Keratan sulfate I, degradation product 40 => D-Galactose + Keratan sulfate I, degradation product 41 | lysosome | - | (Ctsa) and (Glb1) and (Galns) and (Neu1) or (Ctsa) and (Glb1) | -
Beta-N-acetylhexosaminidase, lysosomal | H2O + Keratan sulfate I, degradation product 41 => N-Acetyl-D-glucosamine + (alpha-D-mannosyl)2-beta-D-mannosyl-N-acetylglucosamine | lysosome | - | (Hexb) or (Hexa and Hexb) or (Hexa) | -
N-acetylglucosamine-6-sulfatase, lysosomal | H2O + Keratan sulfate I, degradation product 6 <=> H+ + Keratan sulfate I, degradation product 7 + Sulfate | lysosome | - | Gns | -
Beta-N-acetylhexosaminidase, lysosomal | 2 H2O + Keratan sulfate I, degradation product 7 => 2 N-Acetyl-D-glucosamine + Keratan sulfate I, degradation product 8 | lysosome | - | (Hexb) or (Hexa) or (Hexa and Hexb) | -
N-acetylglucosamine-6-sulfatase, lysosomal | H2O + Keratan sulfate I, degradation product 9 <=> H+ + Keratan sulfate I, degradation product 10 + Sulfate | lysosome | - | Gns | -
Beta-N-acetylhexosaminidase, lysosomal | H2O + Keratan sulfate I, degradation product 10 => N-Acetyl-D-glucosamine + Keratan sulfate I, degradation product 11 | lysosome | - | (Hexa) or (Hexa and Hexb) or (Hexb) | -
N-acetylglucosamine-6-sulfatase, lysosomal | H2O + Keratan sulfate I, degradation product 12 <=> H+ + Keratan sulfate I, degradation product 13 + Sulfate | lysosome | - | Gns | -
Beta-N-acetylhexosaminidase, lysosomal | H2O + Keratan sulfate I, degradation product 13 => N-Acetyl-D-glucosamine + Keratan sulfate I, degradation product 14 | lysosome | - | (Hexb) or (Hexa) or (Hexa and Hexb) | -
N-acetylglucosamine-6-sulfatase, lysosomal | H2O + Keratan sulfate I, degradation product 15 <=> H+ + Keratan sulfate I, degradation product 16 + Sulfate | lysosome | - | Gns | -
Beta-N-acetylhexosaminidase, lysosomal | H2O + Keratan sulfate I, degradation product 16 => N-Acetyl-D-glucosamine + Keratan sulfate I, degradation product 17 | lysosome | - | (Hexb) or (Hexa) or (Hexa and Hexb) | -
N-acetylglucosamine-6-sulfatase, lysosomal | H2O + Keratan sulfate I, degradation product 18 <=> H+ + Keratan sulfate I, degradation product 19 + Sulfate | lysosome | - | Gns | -
Beta-N-acetylhexosaminidase, lysosomal | H2O + Keratan sulfate I, degradation product 19 => N-Acetyl-D-glucosamine + Keratan sulfate I, degradation product 20 | lysosome | - | (Hexa and Hexb) or (Hexb) or (Hexa) | -
N-acetylglucosamine-6-sulfatase, lysosomal | H2O + Keratan sulfate I, degradation product 21 <=> H+ + Keratan sulfate I, degradation product 22 + Sulfate | lysosome | - | Gns | -
Beta-N-acetylhexosaminidase, lysosomal | H2O + Keratan sulfate I, degradation product 22 => N-Acetyl-D-glucosamine + Keratan sulfate I, degradation product 23 | lysosome | - | (Hexa and Hexb) or (Hexb) or (Hexa) | -
N-acetylglucosamine-6-sulfatase, lysosomal | H2O + Keratan sulfate I, degradation product 24 <=> H+ + Keratan sulfate I, degradation product 25 + Sulfate | lysosome | - | Gns | -
Beta-N-acetylhexosaminidase, lysosomal | H2O + Keratan sulfate I, degradation product 25 => N-Acetyl-D-glucosamine + Keratan sulfate I, degradation product 26 | lysosome | - | (Hexa and Hexb) or (Hexb) or (Hexa) | -
N-acetylglucosamine-6-sulfatase, lysosomal | H2O + Keratan sulfate I, degradation product 27 <=> H+ + Keratan sulfate I, degradation product 28 + Sulfate | lysosome | - | Gns | -
Beta-N-acetylhexosaminidase, lysosomal | H2O + Keratan sulfate I, degradation product 28 => N-Acetyl-D-glucosamine + Keratan sulfate I, degradation product 29 | lysosome | - | (Hexb) or (Hexa) or (Hexa and Hexb) | -
N-acetylglucosamine-6-sulfatase, lysosomal | H2O + Keratan sulfate I, degradation product 30 <=> H+ + Keratan sulfate I, degradation product 31 + Sulfate | lysosome | - | Gns | -
Beta-N-acetylhexosaminidase, lysosomal | H2O + Keratan sulfate I, degradation product 31 => N-Acetyl-D-glucosamine + Keratan sulfate I, degradation product 32 | lysosome | - | (Hexa) or (Hexa and Hexb) or (Hexb) | -
N-acetylglucosamine-6-sulfatase, lysosomal | H2O + Keratan sulfate I, degradation product 33 <=> H+ + Keratan sulfate I, degradation product 34 + Sulfate | lysosome | - | Gns | -
Beta-N-acetylhexosaminidase, lysosomal | H2O + Keratan sulfate I, degradation product 34 => N-Acetyl-D-glucosamine + Keratan sulfate I, degradation product 35 | lysosome | - | (Hexb) or (Hexa and Hexb) or (Hexa) | -
N-acetylglucosamine-6-sulfatase, lysosomal | H2O + Keratan sulfate I, degradation product 36 <=> H+ + Keratan sulfate I, degradation product 37 + Sulfate | lysosome | - | Gns | -
Beta-N-acetylhexosaminidase, lysosomal | H2O + Keratan sulfate I, degradation product 37 => N-Acetyl-D-glucosamine + Keratan sulfate I, degradation product 38 | lysosome | - | (Hexa and Hexb) or (Hexb) or (Hexa) | -
Galactose-6-sulfate sulfatase, lysosomal | H2O + Keratan sulfate II (core 2-linked), degradation product 1 <=> H+ + Keratan sulfate II (core 2-linked), degradation product 2 + Sulfate | lysosome | - | (Ctsa) and (Glb1) and (Galns) and (Neu1) | -
Beta-galactosidase, lysosomal | 2 H2O + Keratan sulfate II (core 2-linked), degradation product 2 => 2 D-Galactose + Keratan sulfate II (core 2-linked), degradation product 3 | lysosome | - | (Ctsa) and (Glb1) and (Galns) and (Neu1) or (Ctsa) and (Glb1) | -
Beta-N-acetylhexosaminidase A, lysosomal | 2 H2O + Keratan sulfate II (core 2-linked), degradation product 3 => N-Acetyl-D-glucosamine + H+ + Keratan sulfate II (core 2-linked), degradation product 5 + Sulfate | lysosome | - | (Hexa) or (Hexa and Hexb) | -
Beta-galactosidase, lysosomal | H2O + Keratan sulfate II (core 2-linked), degradation product 5 => D-Galactose + Keratan sulfate II (core 2-linked), degradation product 6 | lysosome | - | (Ctsa) and (Glb1) and (Galns) and (Neu1) or (Ctsa) and (Glb1) | -
Beta-N-acetylhexosaminidase A, lysosomal | 2 H2O + Keratan sulfate II (core 2-linked), degradation product 6 => N-Acetyl-D-glucosamine + H+ + Keratan sulfate II (core 2-linked), degradation product 8 + Sulfate | lysosome | - | (Hexa) or (Hexa and Hexb) | -
Beta-galactosidase, lysosomal | H2O + Keratan sulfate II (core 2-linked), degradation product 8 => D-Galactose + Keratan sulfate II (core 2-linked), degradation product 9 | lysosome | - | (Ctsa) and (Glb1) and (Galns) and (Neu1) or (Ctsa) and (Glb1) | -
Beta-N-acetylhexosaminidase, lysosomal | H2O + Keratan sulfate II (core 2-linked), degradation product 9 => N-Acetyl-D-glucosamine + F1alpha | lysosome | - | (Hexa and Hexb) or (Hexa) or (Hexb) | -
Beta-galactosidase, lysosomal | F1alpha + H2O => Core6 g + D-Galactose | lysosome | - | (Ctsa) and (Glb1) and (Galns) and (Neu1) or (Ctsa) and (Glb1) | -
N-acetylglucosaminidase, lysosomal | Core6 g + H2O => Tn antigen g + N-Acetyl-D-glucosamine | lysosome | - | - | -
N-acetylgalactosaminidase, alpha- | Tn antigen g + H+ + UDP C9H11N2O12P2 => Ser/Thr(l) + UDP-N-acetyl-D-galactosamine | lysosome | - | Naga | -
N-acetylglucosamine-6-sulfatase, lysosomal | H2O + Keratan sulfate II (core 2-linked), degradation product 3 <=> H+ + Keratan sulfate II (core 2-linked), degradation product 4 + Sulfate | lysosome | - | Gns | -
Beta-N-acetylhexosaminidase, lysosomal | H2O + Keratan sulfate II (core 2-linked), degradation product 4 => N-Acetyl-D-glucosamine + Keratan sulfate II (core 2-linked), degradation product 5 | lysosome | - | (Hexa and Hexb) or (Hexa) or (Hexb) | -
N-acetylglucosamine-6-sulfatase, lysosomal | H2O + Keratan sulfate II (core 2-linked), degradation product 6 <=> H+ + Keratan sulfate II (core 2-linked), degradation product 7 + Sulfate | lysosome | - | Gns | -
Beta-N-acetylhexosaminidase, lysosomal | H2O + Keratan sulfate II (core 2-linked), degradation product 7 => N-Acetyl-D-glucosamine + Keratan sulfate II (core 2-linked), degradation product 8 | lysosome | - | (Hexb) or (Hexa) or (Hexa and Hexb) | -
Galactose-6-sulfate sulfatase, lysosomal | H2O + Keratan sulfate II (core 4-linked), degradation product 1 <=> H+ + Keratan sulfate II (core 4-linked), degradation product 2 + Sulfate | lysosome | - | (Ctsa) and (Glb1) and (Galns) and (Neu1) | -
Beta-galactosidase, lysosomal | 2 H2O + Keratan sulfate II (core 4-linked), degradation product 2 => 2 D-Galactose + Keratan sulfate II (core 4-linked), degradation product 3 | lysosome | - | (Ctsa) and (Glb1) and (Galns) and (Neu1) or (Ctsa) and (Glb1) | -
Beta-N-acetylhexosaminidase A, lysosomal | 3 H2O + Keratan sulfate II (core 4-linked), degradation product 3 => 2 N-Acetyl-D-glucosamine + H+ + Keratan sulfate II (core 2-linked), degradation product 5 + Sulfate | lysosome | - | (Hexa) or (Hexa and Hexb) | -
N-acetylglucosamine-6-sulfatase, lysosomal | H2O + Keratan sulfate II (core 4-linked), degradation product 3 <=> H+ + Keratan sulfate II (core 4-linked), degradation product 4 + Sulfate | lysosome | - | Gns | -
Beta-N-acetylhexosaminidase, lysosomal | 2 H2O + Keratan sulfate II (core 4-linked), degradation product 4 => 2 N-Acetyl-D-glucosamine + Keratan sulfate II (core 2-linked), degradation product 5 | lysosome | - | (Hexa and Hexb) or (Hexa) or (Hexb) | -
Sialidase, lysosomal | H2O + Keratan sulfate II (core 2-linked) => N-Acetylneuraminate + Keratan sulfate II (core 2-linked), degradation product 1 | lysosome | - | (Ctsa) and (Glb1) and (Galns) and (Neu1) | -
Sialidase, lysosomal | H2O + Keratan sulfate II (core 4-linked) => N-Acetylneuraminate + Keratan sulfate II (core 4-linked), degradation product 1 | lysosome | - | (Ctsa) and (Glb1) and (Galns) and (Neu1) | -

Subsystem: Keratan sulfate degradation